Lysine biosynthesis in an organism or community that the file does not name
Subsystem of AAA028I14_SEED_model (celawson87/reverseEcology), a genome-scale metabolic model of an organism or community that the file does not name. It holds 4 reactions and 4 genes.
The model file names no subsystems; reactions are grouped by the subsystem or pathway that their identifiers have in BiGG, VMH, KEGG or MetaCyc, so a group may be only a fragment of its pathway.

reaction | equation | compartment | EC | gene rule | PMID
rxn01974_c0: LL-2,6-Diaminoheptanedioate 2-epimerase | LL-2,6-Diaminopimelate <-> meso-2,6-Diaminopimelate | cytosol_0 | 5.1.1.7 | AAA028I14_CDS_498 | -
rxn02011_c0: UDP-N-acetylmuramoyl-L-alanyl-D-glutamate:meso-2,6- | ATP + UDP-N-acetylmuramoyl-L-alanyl-D-glutamate + meso-2,6-Diaminopimelate -> H+ + Phosphate + UDP-N-acetylmuramoyl-L-alanyl-D-gamma-glutamyl-meso-2-6-diaminopimelate + ADP | cytosol_0 | 6.3.2.13 | AAA028I14_CDS_273 | -
rxn03164_c0: UDP-N-acetylmuramoyl-L-alanyl-D-glutamyl-meso-2,6- | ATP + UDP-N-acetylmuramoyl-L-alanyl-D-gamma-glutamyl-meso-2-6-diaminopimelate + Ala-Ala -> H+ + Phosphate + ADP + UDP-N-acetylmuramoyl-L-alanyl-D-glutamyl-6-carboxy-L-lysyl-D-alanyl- D-alanine | cytosol_0 | 6.3.2.10 | AAA028I14_CDS_274 or AAA028I14_CDS_660 | -
rxn03012_c0: rxn03012 | L-2-Amino-6-oxopimelate -> H+ + H2O + tetrahydrodipicolinate | cytosol_0 | 3.5.99.- | unknown gene | -

Genes: AAA028I14_CDS_274, AAA028I14_CDS_660, AAA028I14_CDS_498, AAA028I14_CDS_273